One subsystem of m9-EX_glc_e7.44-osmotic_stress_7minContext_Model (extrevaro/e-merlin), a genome-scale metabolic model of Pseudomonas putida KT2440: 3 reactions and 5 genes.
The model file names no subsystems; reactions are grouped by the subsystem or pathway that their identifiers have in BiGG, VMH, KEGG or MetaCyc, so a group may be only a fragment of its pathway.

1. D Amino acid dehydrogenase
   Flavin adenine dinucleotide oxidized + H2O + D-Lysine → 6-Amino-2-oxohexanoate + Flavin adenine dinucleotide reduced + Ammonium  (cytosol)
   Genes: PP_2246 or PP_3596 or PP_4434 or PP_5270

2. D Lysine2 oxoglutarate aminotransferase
   2-Oxoglutarate + D-Lysine ⇌ 6-Amino-2-oxohexanoate + D-Glutamate  (cytosol)
   Genes: PP_3590

3. D Lysinepyruvate aminotransferase
   D-Lysine + Pyruvate ⇌ 6-Amino-2-oxohexanoate + D-Alanine  (cytosol)
   Genes: PP_3590

Genes: PP_2246, PP_3596, PP_4434, PP_5270, PP_3590

Subsystem: Lysine metabolism